One subsystem of Model Exported from COBRA Toolbox (emilpaulitz/PCM), a genome-scale metabolic model of an organism or community that the file does not name: 7 reactions and 7 genes.

reaction | equation | compartment | EC | gene rule | PMID
APS reductase | 2 Glutathione + Adenosine 5-phosphosulfate + 1.40556 prot_G00335 -> Adenosine 5-monophosphate + 2 H+, proton + Sulfite + Glutathione disulfide | chloroplast | 1.8.4.9 | ATBla_1_1G54930 | -
ATP sulfurylase | Adenosine 5-triphosphate + H+, proton + Sulfate + 5.67206 prot_G00720 -> Diphosphate, Pyrophosphate + Adenosine 5-phosphosulfate | chloroplast | 2.7.7.4 | ATBla_1_3G32120 | -
APS reductase | 2 Glutathione + Adenosine 5-phosphosulfate + 1.43201 prot_G01200 -> Adenosine 5-monophosphate + 2 H+, proton + Sulfite + Glutathione disulfide | chloroplast | 1.8.4.9 | ATBla_1_4G14530 | -
ATP sulfurylase | Adenosine 5-triphosphate + H+, proton + Sulfate + 5.7425 prot_G01011 -> Diphosphate, Pyrophosphate + Adenosine 5-phosphosulfate | chloroplast | 2.7.7.4 | ATBla_1_4G21530 | -
APS reductase | 2 Glutathione + Adenosine 5-phosphosulfate + 1.40255 prot_G01197 -> Adenosine 5-monophosphate + 2 H+, proton + Sulfite + Glutathione disulfide | chloroplast | 1.8.4.9 | ATBla_1_4G28850 | -
ATP sulfurylase | Adenosine 5-triphosphate + H+, proton + Sulfate + 5.76619 prot_G01554 -> Diphosphate, Pyrophosphate + Adenosine 5-phosphosulfate | chloroplast | 2.7.7.4 | ATBla_1_5G42940 | -
SO3 reductase | 7 H+, proton + Sulfite + 6 Reduced ferredoxin + 1.84182 prot_G01329 -> 3 H2O, water + 6 Oxidized ferredoxin + Hydrosulfide | chloroplast | 1.8.7.1 | ATBla_1_5G13440 | -

Genes: ATBla_1_1G54930, ATBla_1_4G14530, ATBla_1_4G28850, ATBla_1_3G32120, ATBla_1_4G21530, ATBla_1_5G42940, ATBla_1_5G13440

Subsystem: MetaCyc:assimilatory sulfate reduction II